Microbial metabolism in diverse environments - Pseudomonas alloputida (part 1 of 3)
KEGG pathway pald01120
Organism: Pseudomonas alloputida (Prokaryotes > Bacteria > other Gammaproteobacteria > Pseudomonas)
Projected from a reference pathway through KEGG orthologs, so not all of it need apply to this organism.
Class: Pathway map

[Pentose phosphate pathway (Pentose phosphate cycle) (module M00004, complete in this genome)]
1. beta-D-Glucose 6-phosphate <=> D-Glucono-1,5-lactone 6-phosphate. beta-D-Glucose 6-phosphate + NADP+ <=> D-Glucono-1,5-lactone 6-phosphate + NADPH + H+ (R02736, EC 1.1.1.363, 1.1.1.49). Catalysed by glucose-6-phosphate 1-dehydrogenase: zwf (LU682_005420), zwf (LU682_009850), zwf (LU682_029340). Alternatively: beta-D-Glucose 6-phosphate + NAD+ <=> D-Glucono-1,5-lactone 6-phosphate + NADH + H+ (R10907, EC 1.1.1.363). Catalysed by glucose-6-phosphate 1-dehydrogenase: zwf.
2. D-Glucono-1,5-lactone 6-phosphate <=> 6-Phospho-D-gluconate. D-Glucono-1,5-lactone 6-phosphate + H2O <=> 6-Phospho-D-gluconate (R02035, EC 3.1.1.31). Catalysed by 6-phosphogluconolactonase: pgl (LU682_005425); 6-phosphogluconolactonase: LU682_010435.
3. 6-Phospho-D-gluconate <=> D-Ribulose 5-phosphate. 6-Phospho-D-gluconate + NADP+ <=> D-Ribulose 5-phosphate + CO2 + NADPH + H+ (R01528, EC 1.1.1.44). Catalysed by 6-phosphogluconate dehydrogenase: gnd (LU682_009845). Alternatively: 6-Phospho-D-gluconate + NAD+ <=> D-Ribulose 5-phosphate + CO2 + NADH + H+ (R10221, EC 1.1.1.343). Catalysed by 6-phosphogluconate dehydrogenase: gnd.
4. D-Ribulose 5-phosphate <=> D-Xylulose 5-phosphate (R01529, EC 5.1.3.1). Catalysed by ribulose-phosphate 3-epimerase: rpe (LU682_002090).
5. From the product of step 3: D-Ribulose 5-phosphate <=> D-Ribose 5-phosphate. D-Ribose 5-phosphate <=> D-Ribulose 5-phosphate (R01056, EC 5.3.1.6). Catalysed by ribose 5-phosphate isomerase A: rpiA (LU682_027990).
6. D-Ribose 5-phosphate + D-Xylulose 5-phosphate <=> Sedoheptulose 7-phosphate + D-Glyceraldehyde 3-phosphate. Sedoheptulose 7-phosphate + D-Glyceraldehyde 3-phosphate <=> D-Ribose 5-phosphate + D-Xylulose 5-phosphate (R01641, EC 2.2.1.1). Catalysed by transketolase: tkt (LU682_027050).
7. Sedoheptulose 7-phosphate + D-Glyceraldehyde 3-phosphate <=> D-Erythrose 4-phosphate + D-Fructose 6-phosphate (R08575, EC 2.2.1.2). Catalysed by transaldolase: tal (LU682_020110).
8. D-Erythrose 4-phosphate + D-Xylulose 5-phosphate <=> D-Fructose 6-phosphate + D-Glyceraldehyde 3-phosphate. D-Fructose 6-phosphate + D-Glyceraldehyde 3-phosphate <=> D-Erythrose 4-phosphate + D-Xylulose 5-phosphate (R01067, EC 2.2.1.1). Catalysed by transketolase: tkt.
9. D-Fructose 6-phosphate <=> alpha-D-Glucose 6-phosphate. alpha-D-Glucose 6-phosphate <=> D-Fructose 6-phosphate (R13199, EC 5.3.1.9). Catalysed by glucose-6-phosphate isomerase: pgi (LU682_013905), pgi (LU682_021835), pgi (LU682_025630).
10. alpha-D-Glucose 6-phosphate <=> beta-D-Glucose 6-phosphate (R02739, EC 5.1.3.15, 5.3.1.9). Catalysed by glucose-6-phosphate 1-epimerase: LU682_029245; glucose-6-phosphate isomerase: pgi.

[Lysine degradation, bacteria, L-lysine => glutarate => succinate/acetyl-CoA (module M00957, complete in this genome)]
1. L-Lysine <=> 5-Aminopentanamide. L-Lysine + Oxygen <=> 5-Aminopentanamide + CO2 + H2O (R00449, EC 1.13.12.2). Catalysed by lysine 2-monooxygenase: LU682_001855.
2. 5-Aminopentanamide <=> 5-Aminopentanoate. 5-Aminopentanamide + H2O <=> 5-Aminopentanoate + Ammonia (R02273, EC 3.5.1.30). Catalysed by 5-aminopentanamidase: LU682_001850.
3. 5-Aminopentanoate <=> 5-Oxopentanoate. 5-Aminopentanoate + 2-Oxoglutarate <=> 5-Oxopentanoate + L-Glutamate (R02274, EC 2.6.1.48). Catalysed by 5-aminovalerate/4-aminobutyrate aminotransferase: gabT (LU682_000920).
4. 5-Oxopentanoate <=> Glutarate. 5-Oxopentanoate + NAD+ + H2O <=> Glutarate + NADH + H+ (R02401, EC 1.2.1.20). Catalysed by succinate-semialdehyde dehydrogenase / glutarate-semialdehyde dehydrogenase: gabD (LU682_000915).
5. Glutarate + 2-Oxoglutarate <=> (S)-2-Hydroxyglutarate + Succinate. Glutarate + 2-Oxoglutarate + Oxygen <=> (S)-2-Hydroxyglutarate + Succinate + CO2 (R12216, EC 1.14.11.64). Catalysed by glutarate dioxygenase: glaH (LU682_016095).
6. (S)-2-Hydroxyglutarate <=> 2-Oxoglutarate. (S)-2-Hydroxyglutarate + Quinone <=> 2-Oxoglutarate + Hydroquinone (R12217, EC 1.1.5.13). Catalysed by (S)-2-hydroxyglutarate dehydrogenase: lhgO (LU682_016090).
7. From the product of step 4: Glutarate <=> Glutaryl-CoA. Glutarate + Succinyl-CoA <=> Glutaryl-CoA + Succinate (R13035, EC 2.8.3.-). Catalysed by glutaryl-CoA transferase: LU682_000590.
8. Glutaryl-CoA <=> Crotonoyl-CoA. Glutaryl-CoA + Electron-transferring flavoprotein <=> Crotonoyl-CoA + Reduced electron-transferring flavoprotein + CO2 (R02488, EC 1.3.8.6). Catalysed by glutaryl-CoA dehydrogenase: LU682_000585.
9. Crotonoyl-CoA <=> (S)-3-Hydroxybutanoyl-CoA. (S)-3-Hydroxybutanoyl-CoA <=> Crotonoyl-CoA + H2O (R03026, EC 4.2.1.17). Catalysed by enoyl-CoA hydratase: paaF (LU682_014065), LU682_019855; 3-hydroxyacyl-CoA dehydrogenase / enoyl-CoA hydratase / 3-hydroxybutyryl-CoA epimerase / enoyl-CoA isomerase: fadB (LU682_020270).
10. (S)-3-Hydroxybutanoyl-CoA <=> Acetoacetyl-CoA. (S)-3-Hydroxybutanoyl-CoA + NAD+ <=> Acetoacetyl-CoA + NADH + H+ (R01975, EC 1.1.1.35). Catalysed by 3-hydroxyacyl-CoA dehydrogenase / enoyl-CoA hydratase / 3-hydroxybutyryl-CoA epimerase / enoyl-CoA isomerase: fadB.
11. Acetoacetyl-CoA <=> Acetyl-CoA. 2 Acetyl-CoA <=> CoA + Acetoacetyl-CoA (R00238, EC 2.3.1.16, 2.3.1.9). Catalysed by acetyl-CoA C-acetyltransferase: LU682_003085, LU682_011415, LU682_013240, LU682_019865, LU682_020745, LU682_025270; acetyl-CoA acyltransferase: LU682_020745, fadA (LU682_020265).

[Lysine degradation, bacteria, L-lysine => D-lysine => succinate (module M00960, complete in this genome)]
1. L-Lysine <=> D-Lysine (R00460, EC 5.1.1.10). Catalysed by amino-acid racemase: alr (LU682_011580).
2. D-Lysine <=> 6-Amino-2-oxohexanoate (R13034). Catalysed by D-lysine oxidase: LU682_012020.
3. 6-Amino-2-oxohexanoate => Delta1-Piperideine-2-carboxylate. 6-Amino-2-oxohexanoate <=> Delta1-Piperideine-2-carboxylate + H2O (R04175). Non-enzymatic.
4. Delta1-Piperideine-2-carboxylate <=> L-Pipecolate. L-Pipecolate + NADP+ <=> Delta1-Piperideine-2-carboxylate + NADPH + H+ (R02203, EC 1.5.1.21). Catalysed by delta1-piperideine-2-carboxylate reductase: LU682_012045.
5. L-Pipecolate <=> (S)-2,3,4,5-Tetrahydropyridine-2-carboxylate. (S)-2,3,4,5-Tetrahydropyridine-2-carboxylate <=> L-Pipecolate (R08414). Catalysed by L-pipecolate oxidase: LU682_028640.
6. (S)-2,3,4,5-Tetrahydropyridine-2-carboxylate => L-2-Aminoadipate 6-semialdehyde. Reaction R02317. No gene is listed for this step.
7. L-2-Aminoadipate 6-semialdehyde <=> L-2-Aminoadipate (R13037). Catalysed by L-aminoadipate-semialdehyde dehydrogenase: LU682_028645.
8. L-2-Aminoadipate <=> 2-Oxoadipate. L-2-Aminoadipate + 2-Oxoglutarate <=> 2-Oxoadipate + L-Glutamate (R01939, EC 2.6.1.39). Catalysed by 2-aminoadipate transaminase: LU682_009565.
9. 2-Oxoadipate <=> (R)-2-Hydroxyglutarate. 2-Oxoadipate + Oxygen <=> (R)-2-Hydroxyglutarate + CO2 (R13011, EC 1.13.11.93). Catalysed by 2-oxoadipate dioxygenase/decarboxylase: LU682_028655.
10. (R)-2-Hydroxyglutarate <=> 2-Oxoglutarate (R13036, EC 1.1.-.-). Catalysed by (R)-2-hydroxyglutarate dehydrogenase: LU682_007805.
11. 2-Oxoglutarate <=> Succinate. Reaction R12216 (glaH), as in step 5 of module M00957.

[Benzoate degradation, benzoate => catechol / methylbenzoate => methylcatechol (module M00551, complete in this genome)]
1. Benzoate <=> (1R,6S)-1,6-Dihydroxycyclohexa-2,4-diene-1-carboxylate. Benzoate + NADH + H+ + Oxygen <=> (1R,6S)-1,6-Dihydroxycyclohexa-2,4-diene-1-carboxylate + NAD+ (R05621, EC 1.14.12.10). Catalysed by benzoate/toluate 1,2-dioxygenase subunit alpha: benA (LU682_014720); benzoate/toluate 1,2-dioxygenase subunit beta: benB (LU682_014715); benzoate/toluate 1,2-dioxygenase reductase component: benC (LU682_014710).
2. (1R,6S)-1,6-Dihydroxycyclohexa-2,4-diene-1-carboxylate <=> Catechol. (1R,6S)-1,6-Dihydroxycyclohexa-2,4-diene-1-carboxylate + NAD+ <=> Catechol + NADH + CO2 + H+ (R00813, EC 1.3.1.25). Catalysed by dihydroxycyclohexadiene carboxylate dehydrogenase: LU682_014705.
3. New starting compound: Toluate <=> cis-1,2-Dihydroxy-4-methylcyclohexa-3,5-diene-1-carboxylate. Toluate + Oxygen + NADH + H+ <=> cis-1,2-Dihydroxy-4-methylcyclohexa-3,5-diene-1-carboxylate + NAD+ (R05290, EC 1.14.12.-). Catalysed by benzoate/toluate 1,2-dioxygenase subunit alpha: benA; benzoate/toluate 1,2-dioxygenase subunit beta: benB; benzoate/toluate 1,2-dioxygenase reductase component: benC.
4. cis-1,2-Dihydroxy-4-methylcyclohexa-3,5-diene-1-carboxylate <=> 4-Methylcatechol. cis-1,2-Dihydroxy-4-methylcyclohexa-3,5-diene-1-carboxylate + NAD+ <=> 4-Methylcatechol + CO2 + NADH + H+ (R05292, EC 1.3.1.67). Catalysed by dihydroxycyclohexadiene carboxylate dehydrogenase: LU682_014705.
5. New starting compound: o-Toluate <=> 1,2-Dihydroxy-6-methylcyclohexa-3,5-dienecarboxylate. o-Toluate + Oxygen + NADH + H+ <=> 1,2-Dihydroxy-6-methylcyclohexa-3,5-dienecarboxylate + NAD+ (R05428, EC 1.14.12.-). Catalysed by benzoate/toluate 1,2-dioxygenase subunit alpha: benA; benzoate/toluate 1,2-dioxygenase subunit beta: benB; benzoate/toluate 1,2-dioxygenase reductase component: benC.
6. 1,2-Dihydroxy-6-methylcyclohexa-3,5-dienecarboxylate <=> 2,3-Dihydroxytoluene. 1,2-Dihydroxy-6-methylcyclohexa-3,5-dienecarboxylate + NAD+ <=> 2,3-Dihydroxytoluene + NADH + CO2 + H+ (R05314, EC 1.3.1.68). Catalysed by dihydroxycyclohexadiene carboxylate dehydrogenase: LU682_014705.
7. New starting compound: m-Methylbenzoate <=> 1,6-Dihydroxy-5-methylcyclohexa-2,4-dienecarboxylate. m-Methylbenzoate + NADH + Oxygen + H+ <=> 1,6-Dihydroxy-5-methylcyclohexa-2,4-dienecarboxylate + NAD+ (R05665, EC 1.14.12.-). Catalysed by benzoate/toluate 1,2-dioxygenase subunit alpha: benA; benzoate/toluate 1,2-dioxygenase subunit beta: benB; benzoate/toluate 1,2-dioxygenase reductase component: benC.
8. 1,6-Dihydroxy-5-methylcyclohexa-2,4-dienecarboxylate <=> 2,3-Dihydroxytoluene. 1,6-Dihydroxy-5-methylcyclohexa-2,4-dienecarboxylate + NAD+ <=> 2,3-Dihydroxytoluene + CO2 + NADH + H+ (R05309, EC 1.3.1.-). Catalysed by dihydroxycyclohexadiene carboxylate dehydrogenase: LU682_014705.

[Methylcitrate cycle (module M00982, complete in this genome)]
1. Oxaloacetate + Propanoyl-CoA <=> 2-Methylcitrate. 2-Methylcitrate + CoA <=> Propanoyl-CoA + Oxaloacetate + H2O (R00931, EC 2.3.3.5). Catalysed by 2-methylcitrate synthase: prpC (LU682_019300).
2. 2-Methylcitrate <=> 2-Methyl-trans-aconitate. 2-Methylcitrate <=> 2-Methyl-trans-aconitate + H2O (R11263, EC 4.2.1.117). Catalysed by 2-methylcitrate dehydratase (2-methyl-trans-aconitate forming): acnD (LU682_019295).
3. 2-Methyl-trans-aconitate <=> (Z)-But-2-ene-1,2,3-tricarboxylate (R11264, EC 5.3.3.-). Catalysed by 2-methylaconitate isomerase: prpF (LU682_019290).
* Alternative to steps 2-3: 2-Methylcitrate <=> (Z)-But-2-ene-1,2,3-tricarboxylate. 2-Methylcitrate <=> (Z)-But-2-ene-1,2,3-tricarboxylate + H2O (R04424, EC 4.2.1.79). Catalysed by 2-methylcitrate dehydratase: prpD (LU682_019285).
4. (Z)-But-2-ene-1,2,3-tricarboxylate <=> (2S,3R)-3-Hydroxybutane-1,2,3-tricarboxylate. (2S,3R)-3-Hydroxybutane-1,2,3-tricarboxylate <=> (Z)-But-2-ene-1,2,3-tricarboxylate + H2O (R04425, EC 4.2.1.99). Catalysed by aconitate hydratase 2 / 2-methylisocitrate dehydratase: acnB (LU682_019280); aconitate hydratase A / 2-methylisocitrate dehydratase: acnA (LU682_020390).
5. (2S,3R)-3-Hydroxybutane-1,2,3-tricarboxylate <=> Succinate. (2S,3R)-3-Hydroxybutane-1,2,3-tricarboxylate <=> Pyruvate + Succinate (R00409, EC 4.1.3.30). Catalysed by isocitrate/methylisocitrate lyase: aceA (LU682_009525); methylisocitrate lyase: prpB (LU682_019305).
6. Succinate <=> Fumarate. Quinone + Succinate <=> Hydroquinone + Fumarate (R02164, EC 1.3.5.1). Catalysed by succinate dehydrogenase flavoprotein subunit: sdhA (LU682_009155); succinate dehydrogenase iron-sulfur subunit: LU682_009160; succinate dehydrogenase cytochrome b subunit: sdhC (LU682_009145); succinate dehydrogenase membrane anchor subunit: sdhD (LU682_009150).
7. Fumarate <=> (S)-Malate. (S)-Malate <=> Fumarate + H2O (R01082, EC 4.2.1.2). Catalysed by fumarate hydratase, class I: LU682_004800; fumarate hydratase, class II: LU682_005040, LU682_022110.
8. (S)-Malate <=> Oxaloacetate. (S)-Malate + NAD+ <=> Oxaloacetate + NADH + H+ (R00342, EC 1.1.1.37). Catalysed by malate dehydrogenase: LU682_003540. Alternatively: (S)-Malate + Quinone <=> Oxaloacetate + Hydroquinone (R00361, EC 1.1.5.4). Catalysed by malate dehydrogenase (quinone): mqo (LU682_004075), mqo (LU682_016020).

[Nicotinate degradation, nicotinate => fumarate (module M00622, complete in this genome)]
1. Nicotinate <=> 6-Hydroxynicotinate. Nicotinate + H2O + 2 Ferricytochrome <=> 6-Hydroxynicotinate + 2 Ferrocytochrome + 2 H+ (R09473, EC 1.17.2.1). Catalysed by nicotinate dehydrogenase subunit A: LU682_010730; nicotinate dehydrogenase subunit B: LU682_010725.
2. 6-Hydroxynicotinate <=> 2,5-Dihydroxypyridine. 6-Hydroxynicotinate + NADH + Oxygen + H+ <=> 2,5-Dihydroxypyridine + NAD+ + CO2 + H2O (R08764, EC 1.14.13.114). Catalysed by 6-hydroxynicotinate 3-monooxygenase: nicC (LU682_010745).
3. 2,5-Dihydroxypyridine <=> N-Formylmaleamic acid. 2,5-Dihydroxypyridine + Oxygen <=> N-Formylmaleamic acid (R09125, EC 1.13.11.9). Catalysed by 2,5-dihydroxypyridine 5,6-dioxygenase: LU682_010740.
4. N-Formylmaleamic acid <=> Maleamate. N-Formylmaleamic acid + H2O <=> Maleamate + Formate (R09126, EC 3.5.1.106). Catalysed by N-formylmaleamate deformylase: nicD (LU682_010750).
5. Maleamate <=> Maleic acid. Maleic acid + Ammonia <=> Maleamate + H2O (R03540, EC 3.5.1.107). Catalysed by maleamate amidohydrolase: LU682_002845, LU682_010760.
6. Maleic acid <=> Fumarate (R01087, EC 5.2.1.1). Catalysed by maleate isomerase: LU682_010755.

[Entner-Doudoroff pathway, glucose-6P => glyceraldehyde-3P + pyruvate (module M00008, complete in this genome)]
1. beta-D-Glucose 6-phosphate <=> D-Glucono-1,5-lactone 6-phosphate. Reaction R02736 (zwf), as in step 1 of module M00004.
2. D-Glucono-1,5-lactone 6-phosphate <=> 6-Phospho-D-gluconate. Reaction R02035 (pgl, LU682_010435), as in step 2 of module M00004.
3. 6-Phospho-D-gluconate <=> 2-Dehydro-3-deoxy-6-phospho-D-gluconate. 6-Phospho-D-gluconate <=> 2-Dehydro-3-deoxy-6-phospho-D-gluconate + H2O (R02036, EC 4.2.1.12). Catalysed by phosphogluconate dehydratase: edd (LU682_005360).
4. 2-Dehydro-3-deoxy-6-phospho-D-gluconate <=> D-Glyceraldehyde 3-phosphate + Pyruvate (R05605, EC 4.1.2.14). Catalysed by 2-dehydro-3-deoxyphosphogluconate aldolase / (4S)-4-hydroxy-2-oxoglutarate aldolase: LU682_005430.

[Assimilatory sulfate reduction, sulfate => H2S (module M00176, complete in this genome)]
1. Sulfate <=> Adenylyl sulfate. ATP + Sulfate <=> Diphosphate + Adenylyl sulfate (R00529, EC 2.7.7.4). Catalysed by bifunctional enzyme CysN/CysC: cysN (LU682_024865); sulfate adenylyltransferase subunit 2: cysD (LU682_024870).
2. Adenylyl sulfate <=> 3'-Phosphoadenylyl sulfate. ATP + Adenylyl sulfate <=> ADP + 3'-Phosphoadenylyl sulfate (R00509, EC 2.7.1.25). Catalysed by bifunctional enzyme CysN/CysC: cysN.
3. 3'-Phosphoadenylyl sulfate <=> Sulfite. Thioredoxin + 3'-Phosphoadenylyl sulfate <=> Thioredoxin disulfide + Sulfite + Adenosine 3',5'-bisphosphate (R02021, EC 1.8.4.8). Catalysed by phosphoadenosine phosphosulfate reductase: LU682_019335.
4. Sulfite <=> Hydrogen sulfide. Hydrogen sulfide + 3 NADP+ + 3 H2O <=> Sulfite + 3 NADPH + 3 H+ (R00858, EC 1.8.1.2). Catalysed by sulfite reductase (NADPH) flavoprotein alpha-component: LU682_004620, LU682_022640; sulfite reductase (NADPH) hemoprotein beta-component: LU682_019120.

[Catechol ortho-cleavage, catechol => 3-oxoadipate (module M00568, complete in this genome)]
1. Catechol <=> cis,cis-Muconate. Catechol + Oxygen <=> cis,cis-Muconate (R00817, EC 1.13.11.1). Catalysed by catechol 1,2-dioxygenase: catA (LU682_011625), catA (LU682_014695).
2. cis,cis-Muconate <=> (S)-5-Oxo-2,5-dihydrofuran-2-acetate (R06989, EC 5.5.1.1). Catalysed by muconate cycloisomerase: LU682_011615.
3. (S)-5-Oxo-2,5-dihydrofuran-2-acetate <=> 2-Oxo-2,3-dihydrofuran-5-acetate (R06990, EC 5.3.3.4). Catalysed by muconolactone D-isomerase: catC (LU682_011620).
4. 2-Oxo-2,3-dihydrofuran-5-acetate <=> 3-Oxoadipate. 2-Oxo-2,3-dihydrofuran-5-acetate + H2O <=> 3-Oxoadipate (R02991, EC 3.1.1.24). Catalysed by 3-oxoadipate enol-lactonase: pcaD (LU682_024475).

[Reductive pentose phosphate cycle (Calvin cycle) (module M00165, partly present)]
1. CO2 + D-Ribulose 1,5-bisphosphate <=> 3-Phospho-D-glycerate. Reaction R00024. No gene is listed for this step.
2. 3-Phospho-D-glycerate <=> 3-Phospho-D-glyceroyl phosphate. ATP + 3-Phospho-D-glycerate <=> ADP + 3-Phospho-D-glyceroyl phosphate (R01512, EC 2.7.2.3). Catalysed by phosphoglycerate kinase: LU682_027040.
3. 3-Phospho-D-glyceroyl phosphate <=> D-Glyceraldehyde 3-phosphate. D-Glyceraldehyde 3-phosphate + Orthophosphate + NAD+ <=> 3-Phospho-D-glyceroyl phosphate + NADH + H+ (R01061, EC 1.2.1.12). Catalysed by glyceraldehyde 3-phosphate dehydrogenase (phosphorylating): gap (LU682_005355), LU682_020205.
4. D-Glyceraldehyde 3-phosphate <=> Glycerone phosphate (R01015, EC 5.3.1.1). Catalysed by triosephosphate isomerase (TIM): tpiA (LU682_025715).
5. D-Glyceraldehyde 3-phosphate + Glycerone phosphate <=> D-Fructose 1,6-bisphosphate. D-Fructose 1,6-bisphosphate <=> Glycerone phosphate + D-Glyceraldehyde 3-phosphate (R01068, EC 4.1.2.13). Catalysed by fructose-bisphosphate aldolase, class II: fba (LU682_027025).
6. D-Fructose 1,6-bisphosphate <=> D-Fructose 6-phosphate. D-Fructose 1,6-bisphosphate + H2O <=> D-Fructose 6-phosphate + Orthophosphate (R00762, EC 3.1.3.11). Catalysed by fructose-1,6-bisphosphatase I: LU682_027425.
7. D-Fructose 6-phosphate + D-Glyceraldehyde 3-phosphate <=> D-Erythrose 4-phosphate + D-Xylulose 5-phosphate. Reaction R01067 (tkt), as in step 8 of module M00004.
8. D-Erythrose 4-phosphate + Glycerone phosphate <=> Sedoheptulose 1,7-bisphosphate. Sedoheptulose 1,7-bisphosphate <=> Glycerone phosphate + D-Erythrose 4-phosphate (R01829, EC 4.1.2.13). Catalysed by fructose-bisphosphate aldolase, class II: fba.
9. From the product of step 7: D-Erythrose 4-phosphate + D-Fructose 6-phosphate <=> Sedoheptulose 7-phosphate + D-Glyceraldehyde 3-phosphate. Reaction R08575 (tal), as in step 7 of module M00004.
10. From the product of step 8: Sedoheptulose 1,7-bisphosphate <=> Sedoheptulose 7-phosphate. Reaction R01845. No gene is listed for this step.
11. Sedoheptulose 7-phosphate + D-Glyceraldehyde 3-phosphate <=> D-Ribose 5-phosphate + D-Xylulose 5-phosphate. Reaction R01641 (tkt), as in step 6 of module M00004.
12. D-Ribose 5-phosphate <=> D-Ribulose 5-phosphate. Reaction R01056 (rpiA), as in step 5 of module M00004.
13. From the product of step 11: D-Xylulose 5-phosphate <=> D-Ribulose 5-phosphate. Reaction R01529 (rpe), as in step 4 of module M00004.
14. D-Ribulose 5-phosphate <=> D-Ribulose 1,5-bisphosphate. Reaction R01523. No gene is listed for this step.

[Reductive citrate cycle (Arnon-Buchanan cycle) (module M00173, partly present)]
1. Acetyl-CoA <=> Pyruvate. Reaction R01196 or R10866. No gene is listed for this step.
2. Pyruvate <=> Phosphoenolpyruvate. ATP + Pyruvate + H2O <=> AMP + Phosphoenolpyruvate + Orthophosphate (R00199, EC 2.7.9.2). Catalysed by pyruvate, water dikinase: ppsA (LU682_020590).
3. Phosphoenolpyruvate <=> Oxaloacetate. Orthophosphate + Oxaloacetate <=> H2O + Phosphoenolpyruvate + CO2 (R00345, EC 4.1.1.31). Catalysed by phosphoenolpyruvate carboxylase: ppc (LU682_023360).
* Alternative to steps 2-3: Pyruvate <=> Oxaloacetate. ATP + Pyruvate + HCO3- <=> ADP + Orthophosphate + Oxaloacetate (R00344, EC 6.4.1.1). Catalysed by pyruvate carboxylase subunit A: LU682_029320; pyruvate carboxylase subunit B: oadA (LU682_029315).
4. Oxaloacetate <=> (S)-Malate. Reaction R00342 (LU682_003540), as in step 8 of module M00982.
5. (S)-Malate <=> Fumarate. Reaction R01082 (LU682_004800, LU682_005040, LU682_022110), as in step 7 of module M00982.
6. Fumarate <=> Succinate. Reaction R02164 (sdhA, LU682_009160, sdhC, sdhD), as in step 6 of module M00982.
7. Succinate <=> Succinyl-CoA. ATP + Succinate + CoA <=> ADP + Orthophosphate + Succinyl-CoA (R00405, EC 6.2.1.5). Catalysed by succinyl-CoA synthetase alpha subunit: sucD (LU682_009185); succinyl-CoA synthetase beta subunit: sucC (LU682_009180).
8. Succinyl-CoA <=> 2-Oxoglutarate. Reaction R01197. No gene is listed for this step.
9. 2-Oxoglutarate <=> Isocitrate. Isocitrate + NADP+ <=> 2-Oxoglutarate + CO2 + NADPH + H+ (R00267, EC 1.1.1.42). Catalysed by isocitrate dehydrogenase: LU682_009980, icd (LU682_009985).
10. Isocitrate <=> cis-Aconitate. Isocitrate <=> cis-Aconitate + H2O (R01900, EC 4.2.1.3). Catalysed by aconitate hydratase: acnA; aconitate hydratase 2 / 2-methylisocitrate dehydratase: acnB.
11. cis-Aconitate <=> Citrate. Citrate <=> cis-Aconitate + H2O (R01325, EC 4.2.1.3). Catalysed by aconitate hydratase: acnA; aconitate hydratase 2 / 2-methylisocitrate dehydratase: acnB.
12. Citrate <=> (3S)-Citryl-CoA. Reaction R01322. No gene is listed for this step.
13. (3S)-Citryl-CoA <=> Oxaloacetate + Acetyl-CoA. Reaction R00354. No gene is listed for this step.

[Phenylacetate degradation, phenylaxetate => acetyl-CoA/succinyl-CoA (module M00878, partly present)]
1. Phenylacetic acid <=> Phenylacetyl-CoA. ATP + Phenylacetic acid + CoA <=> AMP + Diphosphate + Phenylacetyl-CoA (R02539, EC 6.2.1.30). Catalysed by phenylacetate-CoA ligase: paaK (LU682_014090).
2. Phenylacetyl-CoA <=> 2-(1,2-Epoxy-1,2-dihydrophenyl)acetyl-CoA. Phenylacetyl-CoA + Oxygen + NADPH + H+ <=> 2-(1,2-Epoxy-1,2-dihydrophenyl)acetyl-CoA + H2O + NADP+ (R09838, EC 1.14.13.149). Catalysed by ring-1,2-phenylacetyl-CoA epoxidase subunit PaaA: paaA (LU682_014095); ring-1,2-phenylacetyl-CoA epoxidase subunit PaaB: paaB (LU682_014100); ring-1,2-phenylacetyl-CoA epoxidase subunit PaaC: paaC (LU682_014105); ring-1,2-phenylacetyl-CoA epoxidase subunit PaaD: paaD (LU682_014110); ring-1,2-phenylacetyl-CoA epoxidase subunit PaaE: paaE (LU682_014115).
3. 2-(1,2-Epoxy-1,2-dihydrophenyl)acetyl-CoA <=> 2-Oxepin-2(3H)-ylideneacetyl-CoA (R09837, EC 5.3.3.18). Catalysed by 2-(1,2-epoxy-1,2-dihydrophenyl)acetyl-CoA isomerase: LU682_011560, paaG (LU682_014070).
4. 2-Oxepin-2(3H)-ylideneacetyl-CoA <=> 3-Oxo-5,6-dehydrosuberyl-CoA semialdehyde. 2-Oxepin-2(3H)-ylideneacetyl-CoA + H2O <=> 3-Oxo-5,6-dehydrosuberyl-CoA semialdehyde (R09836, EC 3.3.2.12). Catalysed by oxepin-CoA hydrolase / 3-oxo-5,6-dehydrosuberyl-CoA semialdehyde dehydrogenase: paaZ (LU682_014135).
5. 3-Oxo-5,6-dehydrosuberyl-CoA semialdehyde <=> 3-Oxo-5,6-dehydrosuberyl-CoA. 3-Oxo-5,6-dehydrosuberyl-CoA semialdehyde + NADP+ + H2O <=> 3-Oxo-5,6-dehydrosuberyl-CoA + NADPH + H+ (R09820, EC 1.2.1.91). Catalysed by oxepin-CoA hydrolase / 3-oxo-5,6-dehydrosuberyl-CoA semialdehyde dehydrogenase: paaZ.
6. 3-Oxo-5,6-dehydrosuberyl-CoA <=> 5-Carboxy-2-pentenoyl-CoA. 3-Oxo-5,6-dehydrosuberyl-CoA + CoA <=> 5-Carboxy-2-pentenoyl-CoA + Acetyl-CoA (R09839, EC 2.3.1.223). Catalysed by 2-(1,2-epoxy-1,2-dihydrophenyl)acetyl-CoA isomerase: LU682_011560, paaG.
7. 5-Carboxy-2-pentenoyl-CoA <=> (3S)-3-Hydroxyadipyl-CoA. 5-Carboxy-2-pentenoyl-CoA + H2O <=> (3S)-3-Hydroxyadipyl-CoA (R06942, EC 4.2.1.17). Catalysed by enoyl-CoA hydratase: paaF, LU682_019855; 3-hydroxyacyl-CoA dehydrogenase / enoyl-CoA hydratase / 3-hydroxybutyryl-CoA epimerase / enoyl-CoA isomerase: fadB.
8. (3S)-3-Hydroxyadipyl-CoA <=> 3-Oxoadipyl-CoA. (3S)-3-Hydroxyadipyl-CoA + NAD+ <=> 3-Oxoadipyl-CoA + NADH + H+ (R06941, EC 1.1.1.157, 1.1.1.35). Catalysed by 3-hydroxybutyryl-CoA dehydrogenase: LU682_011410, paaH (LU682_014075); 3-hydroxyacyl-CoA dehydrogenase / enoyl-CoA hydratase / 3-hydroxybutyryl-CoA epimerase / enoyl-CoA isomerase: fadB.
9. 3-Oxoadipyl-CoA <=> Succinyl-CoA. Succinyl-CoA + Acetyl-CoA <=> CoA + 3-Oxoadipyl-CoA (R00829, EC 2.3.1.16, 2.3.1.174). Catalysed by acetyl-CoA acyltransferase: LU682_020745, fadA; 3-oxoadipyl-CoA thiolase: pcaF (LU682_014085), pcaF (LU682_024490).

[Formaldehyde assimilation, serine pathway (module M00346, partly present)]
1. Glycine <=> L-Serine. 5,10-Methylenetetrahydrofolate + Glycine + H2O <=> Tetrahydrofolate + L-Serine (R00945, EC 2.1.2.1). Catalysed by glycine hydroxymethyltransferase: LU682_001535, glyA (LU682_003630).
2. L-Serine <=> Hydroxypyruvate. Reaction R00588. No gene is listed for this step.
3. Hydroxypyruvate <=> D-Glycerate. D-Glycerate + NAD+ <=> Hydroxypyruvate + NADH + H+ (R01388, EC 1.1.1.29, 1.1.1.81). Catalysed by glycerate dehydrogenase: LU682_004135; glyoxylate/hydroxypyruvate/2-ketogluconate reductase: LU682_025080.
4. D-Glycerate <=> 2-Phospho-D-glycerate. D-Glycerate + ATP <=> 2-Phospho-D-glycerate + ADP (R08572, EC 2.7.1.165). Catalysed by glycerate 2-kinase: LU682_014635; glycerate 2-kinase: LU682_008515.
5. 2-Phospho-D-glycerate <=> Phosphoenolpyruvate. 2-Phospho-D-glycerate <=> Phosphoenolpyruvate + H2O (R00658, EC 4.2.1.11). Catalysed by enolase 1/2/3: eno (LU682_023100).
